Lactobacillus delbrueckii subsp. bulgaricus strain Lb1-WT (Tjmoutinho/Lactobacillus): Ubiquinone and other terpenoid-quinone biosynthesis
Organism: Lactobacillus delbrueckii subsp. bulgaricus
6 reactions.
The model file names no subsystems; reactions are grouped by the subsystem or pathway that their identifiers have in BiGG, VMH, KEGG or MetaCyc, so a group may be only a fragment of its pathway.

1. all-trans-octaprenyl-diphosphate:4-hydroxybenzoate 3-octaprenyltransferase, EC 2.5.1.-, 2.5.1.39
   4-Hydroxybenzoate + Farnesylfarnesylgeraniol -> PPi + H+ + 3-Octaprenyl-4-hydroxybenzoate  (cytosol)

2. 3-octaprenyl-4-hydroxybenzoate carboxy-lyase, EC 4.1.1.-
   H+ + 3-Octaprenyl-4-hydroxybenzoate -> CO2 + 2-Octaprenylphenol  (cytosol)

3. S-adenosyl-L-methionine:3-(all-trans-octaprenyl)benzene-1,2-diol 2-O-methyltransferase, EC 2.1.1.222
   S-Adenosyl-L-methionine + 2-Octaprenyl-6-hydroxyphenol -> S-Adenosyl-homocysteine + H+ + 2-Octaprenyl-6-methoxyphenol  (cytosol)

4. rxn03397_c, EC 2.1.1.201
   S-Adenosyl-L-methionine + 2-Octaprenyl-6-methoxy-1,4-benzoquinone -> S-Adenosyl-homocysteine + H+ + 2-Octaprenyl-3-methyl-6-methoxy-1,4-benzoquinone  (cytosol)

5. 2-Octaprenyl-3-methyl-6-methoxy-1,4-benzoquinone ,NADPH2:oxygen oxidoreductase, EC 1.14.13.-
   NADPH + O2 + H+ + 2-Octaprenyl-3-methyl-6-methoxy-1,4-benzoquinone -> H2O + NADP + 2-Octaprenyl-3-methyl-5-hydroxy-6-methoxy-1,4-benzoquinone  (cytosol)

6. 3-demethylubiquinone-9 3-o-methyltransferase, EC 2.1.1.64
   S-Adenosyl-L-methionine + 2-Octaprenyl-3-methyl-5-hydroxy-6-methoxy-1,4-benzoquinone -> S-Adenosyl-homocysteine + H+ + Ubiquinone-8  (cytosol)